2702.149 (emmamglass/bacterialvaginosis_interactions): Thiamine metabolism
Organism: Gardnerella vaginalis
8 reactions and 7 genes.
The model file names no subsystems; reactions are grouped by the subsystem or pathway that their identifiers have in BiGG, VMH, KEGG or MetaCyc, so a group may be only a fragment of its pathway.
Identifiers like gvh:HMPREF9231_0090 are KEGG genes, often of other species, which seem to stand in for this genome's matching genes.

1. Hydroxyethylthiazole Kinase (rxn31983_c), EC 2.7.1.50
   4-Methyl-5--2-hydroxyethyl-thiazole + ATP <=> 4-Methyl-5--2-phosphoethyl-thiazole + ADP + H+  (cytosol)
   Genes: gvh:HMPREF9231_0090 or gvg:HMPREF0421_20554

2. Thiamin Hydrolase (rxn32104_c), EC 3.5.99.2
   Toxopyrimidine + 4-Methyl-5--2-hydroxyethyl-thiazole => Thiamin + H2O  (cytosol)
   Genes: gvh:HMPREF9231_0569

3. Thiamine Pyrophosphokinase (rxn32226_c), EC 2.7.6.2
   ATP + Thiamin <=> AMP + TPP + H+  (cytosol)
   Genes: gvg:HMPREF0421_21167

4. Thiamin Diphosphate Phosphohydrolase (rxn31790_c), EC 3.6.1.15
   H2O + TPP <=> Phosphate + H+ + Thiamine phosphate  (cytosol)
   Genes: psuu:Psuf_007680

5. Rxnqt-4191.D (rxn33098_c), EC 3.1.3.-, 3.1.3.100, 3.1.3.2
   Thiamine phosphate + H2O => Phosphate + H+ + Thiamin  (cytosol)
   Genes: psuu:Psuf_007680

6. glycine oxidase (rxn07295_c), EC 1.4.3.19
   Glycine => Iminoglycine + 2 H+  (cytosol)
   Genes: gvh:HMPREF9231_1298

7. Hydroxymethylpyrimidine Kinase (Phosphorylating) (rxn28046_c), EC 2.7.1.49
   ATP + Toxopyrimidine <=> ADP + H+ + 4-Amino-5-phosphomethyl-2-methylpyrimidine  (cytosol)
   Genes: gvg:HMPREF0421_20209

8. Hydroxymethylpyrimidine Phosphokinase (rxn28109_c), EC 2.7.4.7
   4-Amino-5-phosphomethyl-2-methylpyrimidine + ATP <=> 4-Amino-2-methyl-5-diphosphomethylpyrimidine + ADP  (cytosol)
   Genes: gvg:HMPREF0421_20209

Genes: gvh:HMPREF9231_0090, gvg:HMPREF0421_20554, gvh:HMPREF9231_0569, gvg:HMPREF0421_21167, gvh:HMPREF9231_1298, gvg:HMPREF0421_20209, psuu:Psuf_007680